# De Novo Triacylglycerol Biosynthesis TG(18:0/20:2(11Z,14Z)/20:4(8Z,11Z,14Z,17Z)) (SMP0032976, PW033878)

Organism: Homo sapiens
Category: Metabolic

## Summary
A triglyceride (TG, triacylglycerol, TAG, or triacylglyceride) is an ester derived from glycerol and three fatty acids. Triglycerides are the main constituents of body fat in humans and other animals, as well as vegetable fat. They are also present in the blood to enable the bidirectional transference of adipose fat and blood glucose from the liver, and are a major component of human skin oils. (Wikipedia) De novo biosynthesis of triglycerides is also known as the phosphatidic acid pathway, and it is mainly associated with the liver and adipose tissue. All membrane-localized enzymes are coloured dark green in the image. First, dihydroxyacetone phosphate (or glycerone phosphate) from glycolysis is used by the cytosolic enzyme glycerol-3-phosphate dehydrogenase [NAD(+)] to synthesize sn-glycerol 3-phosphate. Second, the mitochondrial outer membrane enzyme glycerol-3-phosphate acyltransferase esterifies an acyl-group to the sn-1 position of sn-glycerol 3-phosphate to form 1-acyl-sn-glycerol 3-phosphate (lysophosphatidic acid or LPA). The next three steps are localized to the endoplasmic reticulum membrane. The enzyme 1-acyl-sn-glycerol-3-phosphate acyltransferase converts LPA into phosphatidic acid (1,2-diacyl-sn-glycerol 3-phosphate) by esterifying an acyl-group to the sn-2 position of the glycerol backbone. Next, magnesium-dependent phosphatidate phosphatase catalyzes the conversion of phosphatidic acid into diacylglycerol. Last, the enzyme diacylglycerol O-acyltransferase synthesizes triacylglycerol from diacylglycerol and a fatty acyl-CoA.

## Proteins
Glycerol-3-phosphate acyltransferase 1, mitochondrial (GPAM, Q9HCL2); Glycerol-3-phosphate dehydrogenase [NAD(+)], cytoplasmic (GPD1, P21695); 1-acyl-sn-glycerol-3-phosphate acyltransferase alpha (AGPAT1, Q99943); Diacylglycerol O-acyltransferase 1 (DGAT1, O75907); Phosphatidate phosphatase LPIN1 (LPIN1, Q14693)

## Metabolites
Coenzyme A; DG(18:0/20:2(11Z,14Z)/0:0); Dihydroxyacetone phosphate; Eicosadienoyl-CoA; Eicosatetraenoyl-CoA; Glycerol 3-phosphate; Hydrogen Ion; LPA(18:0/0:0); NAD; NADH; PA(18:0/20:2(11Z,14Z)); Phosphate; Stearoyl-CoA; TG(18:0/20:2(11Z,14Z)/20:4(8Z,11Z,14Z,17Z)); Water

## Reactions
1. NADH + Dihydroxyacetone phosphate + Hydrogen Ion => NAD + Glycerol 3-phosphate; enzyme: Glycerol-3-phosphate dehydrogenase [NAD(+)], cytoplasmic (GPD1)
2. Stearoyl-CoA + Glycerol 3-phosphate => Coenzyme A + LPA(18:0/0:0); enzyme: Glycerol-3-phosphate acyltransferase 1, mitochondrial (GPAM)
3. LPA(18:0/0:0) + Eicosadienoyl-CoA => Coenzyme A + PA(18:0/20:2(11Z,14Z)); enzyme: 1-acyl-sn-glycerol-3-phosphate acyltransferase alpha (AGPAT1)
4. Water + PA(18:0/20:2(11Z,14Z)) => Phosphate + DG(18:0/20:2(11Z,14Z)/0:0); enzyme: Phosphatidate phosphatase LPIN1 (LPIN1)
5. Eicosatetraenoyl-CoA + DG(18:0/20:2(11Z,14Z)/0:0) => Coenzyme A + TG(18:0/20:2(11Z,14Z)/20:4(8Z,11Z,14Z,17Z)); enzyme: Diacylglycerol O-acyltransferase 1 (DGAT1)

## Linked pathways
Glycolysis via Dihydroxyacetone phosphate

## References
PMID 18238778, PMID 21873652, PMID 16214399, PMID 8944226, PMID 24549054, PMID 7772607, PMID 14702039, PMID 17974005